One subsystem of YL27 (AGStecher/OMM12-Resource), a genome-scale metabolic model of an organism or community that the file does not name: 11 reactions and 9 genes.

- ATP + PRPP -> H+ + PPi + Phosphoribosyl-ATP in the cytosol. 1-(5-phospho-D-ribosyl)-ATP:diphosphate phospho-alpha-D-ribosyl-transferase (EC 2.4.2.17), encoded by QQR09810_1.
- H2O + Phosphoribosyl-ATP -> 2 H+ + PPi + Phosphoribosyl-AMP in the cytosol. Phosphoribosyl-ATP pyrophosphohydrolase (EC 3.6.1.31), encoded by QQR09574_1.
- H2O + Phosphoribosyl-AMP <-> phosphoribosylformiminoaicar-phosphate in the cytosol. 1-(5-phospho-D-ribosyl)-AMP 1,6-hydrolase (EC 3.5.4.19), encoded by QQR09574_1.
- H+ + phosphoribosylformiminoaicar-phosphate <-> phosphoribulosylformimino-AICAR-phosphate in the cytosol. N-(5'-Phospho-D-ribosylformimino)-5-amino-1- (5''-phospho-D-ribosyl)-4-imidazolecarboxamide ketol-isomerase (EC 5.3.1.16), encoded by QQR09572_1.
- 2 H+ + L-Glutamate + D-erythro-imidazol-glycerol-phosphate + AICAR <-> L-Glutamine + phosphoribulosylformimino-AICAR-phosphate in the cytosol. Imidazole-glycerol-3-phosphate synthase (EC 4.3.2.10), encoded by QQR09571_1 and QQR09573_1.
- H2O + L-histidinol-phosphate -> Phosphate + L-Histidinol in the cytosol. L-Histidinol-phosphate phosphohydrolase (EC 3.1.3.15), encoded by QQR09807_1 or QQR09890_1.
- H2O + 2 NAD + L-Histidinol -> 3 H+ + 2 NADH + L-Histidine in the cytosol. L-Histidinol:NAD+ oxidoreductase (EC 1.1.1.23), encoded by QQR09809_1.
- NAD + L-Histidinol <-> H+ + NADH + L-Histidinal in the cytosol. L-Histidinol:NAD+ oxidoreductase (EC 1.1.1.23), encoded by QQR09809_1.
- H2O + NAD + L-Histidinal -> 2 H+ + NADH + L-Histidine in the cytosol. L-Histidinal:NAD+ oxidoreductase (EC 1.1.1.23), encoded by QQR09809_1.
- 2-Oxoglutarate + L-histidinol-phosphate <-> L-Glutamate + imidazole acetol-phosphate in the cytosol. 5-Amino-2-oxopentanoate:2-oxoglutarate aminotransferase (EC 2.6.1.9), encoded by QQR09808_1.
- D-erythro-imidazol-glycerol-phosphate -> H2O + imidazole acetol-phosphate in the cytosol. D-erythro-1-(Imidazol-4-yl)glycerol 3-phosphate hydro-lyase (EC 4.2.1.19), encoded by QQR09807_1.

Genes: QQR09810_1, QQR09809_1, QQR09807_1, QQR09890_1, QQR09808_1, QQR09574_1, QQR09571_1, QQR09573_1, QQR09572_1

Subsystem: L-histidine biosynthesis